Cyanoamino acid metabolism in Turicibacter sanguinis 1 (metagenomic species pangenome msp_0671)
Subsystem of Gut microbiome atlas model msp_0671, a genome-scale metabolic model of Turicibacter sanguinis 1 (metagenomic species pangenome msp_0671). It holds 5 reactions.
The model file names no subsystems; reactions are grouped by the subsystem or pathway that their identifiers have in BiGG, VMH, KEGG or MetaCyc, so a group may be only a fragment of its pathway.

1. gamma-Amino-gamma-cyanobutanoate aminohydrolase, EC 3.5.5.1
   NH3 + L-Glutamate -> 2 H2O + H+ + 4-Amino-4-cyanobutanoic acid  (cytosol)

2. amygdalin beta-glucosidase, EC 3.2.1.117
   H2O + (R)-Amygdalin -> D-Glucose + (R)-Prunasin  (cytosol)

3. (R)-Prunasin beta-D-glucohydrolase, EC 3.2.1.118
   H2O + (R)-Prunasin -> D-Glucose + Mandelonitrile  (cytosol)

4. alpha-Aminopropiononitrile aminohydrolase, EC 3.5.5.1
   NH3 + Alanine -> 2 H2O + H+ + alpha-Aminopropiononitrile  (cytosol)

5. nitrilase, EC 3.5.5.1
   NH3 + L-Alanine -> 2 H2O + H+ + alpha-Aminopropiononitrile  (cytosol)